Selenocompound metabolism in Deinococcus maricopensis (strain DSM 21211 / LMG 22137 / NRRL B-23946 / LB-34)
Subsystem of Path2Models BMID000000141896, a genome-scale metabolic model of Deinococcus maricopensis (strain DSM 21211 / LMG 22137 / NRRL B-23946 / LB-34). It holds 10 reactions and 14 genes.
The model assigns no subsystems; reactions are grouped by the KEGG pathway of their KEGG reaction, so a group may be only a fragment of its pathway. Arrows are two-way because the pipeline did not curate directions.

- 2 H(+) + 3 H2O + 3 NADP(+) + hydrogen selenide <-> 5 H(+) + selenous acid + 3 NADPH in the intracellular. Hydrogen selenide:NADP+ oxidoreductase (EC 1.8.1.2, 1.8.1.9), encoded by Deima_0107 or Deima_0670 or Deima_1454 or Deima_2403. KEGG R03596.
- H(+) + selenous acid + 4 glutathione <-> glutathione disulfide(2-) + 3 H2O + selenodiglutathione(2-) in the intracellular. R09367, no gene assigned. KEGG R09367.
- H(+) + L-alanine zwitterion + an oxidized electron acceptor + hydrogen selenide <-> AH2 + L-selenocysteine zwitterion in the intracellular. L-selenocysteine selenide-lyase (L-alanine-forming) (EC 4.4.1.16), encoded by Deima_1599 or MetaCyc_GHZG_1643_MONOMER. KEGG R03599.
- 2 H(+) + selenic acid + ATP <-> 2 H(+) + diphosphate(3-) + adenosine 5'-phosphoselenate in the intracellular. ATP:selenate adenylyltransferase (EC 2.7.7.4), encoded by Deima_1934 or MetaCyc_GHZG_1980_MONOMER. KEGG R04929.
- diphosphate(3-) + AMP + Sem-tRNA(Met) <-> L-selenomethionine + ATP + tRNA(Met) in the intracellular. Selenomethionine:tRNAMet ligase (AMP-forming) (EC 6.1.1.10), encoded by Deima_2102. KEGG R04773.
- NH4(+) + 2-oxobutanoate + methylselenol <-> L-selenomethionine + H2O in the intracellular. Selenomethionine methanethiol-lyase (deaminating) (EC 4.4.1.1, 4.4.1.11), encoded by Deima_0170 or Deima_2142. KEGG R04770.
- 5 H(+) + L-selenomethionine + tetrahydropteroyltri-L-glutamate(4-) <-> 5 H(+) + selenohomocysteine + 5-methyltetrahydropteroyltri-L-glutamate(4-) in the intracellular. 5-methyltetrahydropteroyltri-L-glutamate:L-selenohomocysteine Se-methyltransferase (EC 2.1.1.13, 2.1.1.14), encoded by Deima_1939. KEGG R09365.
- 2 H(+) + NH4(+) + pyruvate + selenohomocysteine <-> 2 H(+) + L-selenocystathionine + H2O in the intracellular. Selenocystathionine L-homocysteine-lyase (deaminating) (EC 4.4.1.8), encoded by Deima_1374 or MetaCyc_GHZG_1416_MONOMER. KEGG R04941.
- H2O + Se-methyl-L-selenocysteine zwitterion <-> NH4(+) + pyruvate + methylselenol in the intracellular. Se-methyl-L-selenocysteine methaneselenol-lyase (deaminating; pyruvate-forming) (EC 4.4.1.16), encoded by Deima_1599. KEGG R09366.
- 2 H2O + 2 NADP(+) + methylselenol <-> 2 H(+) + Methylselenic acid + 2 NADPH in the intracellular. methaneselenol:NADP+ oxidoreductase (EC 1.8.1.9), encoded by Deima_0107 or Deima_0670 or Deima_1454 or Deima_2403. KEGG R09372.